A KEGG organism pathway
Organism: Neoundibacterium parvum (Prokaryotes > Bacteria > Betaproteobacteria > Neoundibacterium)
The steps and any description are KEGG's general ones. This genome's genes are matched to them by orthology.

Reaction sequence 1:
Step 1: Pyruvate => (S)-2-Acetolactate. (S)-2-Acetolactate + CO2 <=> 2 Pyruvate (R00226, EC 2.2.1.6). Catalysed by acetolactate synthase I/II/III large subunit: EJN92_12715, EJN92_20785; acetolactate synthase I/III small subunit: ilvN (EJN92_20780).
Step 2: (S)-2-Acetolactate <=> 3-Hydroxy-3-methyl-2-oxobutanoic acid (R05071, EC 1.1.1.86). Catalysed by ketol-acid reductoisomerase: ilvC (EJN92_20775).
Step 3: 3-Hydroxy-3-methyl-2-oxobutanoic acid => (R)-2,3-Dihydroxy-3-methylbutanoate. (R)-2,3-Dihydroxy-3-methylbutanoate + NADP+ <=> 3-Hydroxy-3-methyl-2-oxobutanoic acid + NADPH + H+ (R04440, EC 1.1.1.86). Catalysed by ketol-acid reductoisomerase: ilvC.
* Alternative to steps 2-3: (S)-2-Acetolactate => (R)-2,3-Dihydroxy-3-methylbutanoate. (R)-2,3-Dihydroxy-3-methylbutanoate + NADP+ <=> (S)-2-Acetolactate + NADPH + H+ (R04439, EC 1.1.1.86). Catalysed by ketol-acid reductoisomerase: ilvC.
Step 4: (R)-2,3-Dihydroxy-3-methylbutanoate => 3-Methyl-2-oxobutanoic acid. (R)-2,3-Dihydroxy-3-methylbutanoate <=> 3-Methyl-2-oxobutanoic acid + H2O (R04441, EC 4.2.1.9). Catalysed by dihydroxy-acid dehydratase: EJN92_03660.
Step 5: 3-Methyl-2-oxobutanoic acid <=> L-Valine. L-Valine + 2-Oxoglutarate <=> 3-Methyl-2-oxobutanoic acid + L-Glutamate (R01214, EC 2.6.1.42). Catalysed by branched-chain amino acid aminotransferase: EJN92_01745.
Step 6: New starting compound: 2-Oxobutanoate => (S)-2-Aceto-2-hydroxybutanoate. Pyruvate + 2-Oxobutanoate <=> (S)-2-Aceto-2-hydroxybutanoate + CO2 (R08648, EC 2.2.1.6). Catalysed by acetolactate synthase I/II/III large subunit: EJN92_12715, EJN92_20785; acetolactate synthase I/III small subunit: ilvN.
Step 7: (S)-2-Aceto-2-hydroxybutanoate <=> (R)-3-Hydroxy-3-methyl-2-oxopentanoate (R05069, EC 1.1.1.86). Catalysed by ketol-acid reductoisomerase: ilvC.
Step 8: (R)-3-Hydroxy-3-methyl-2-oxopentanoate => (R)-2,3-Dihydroxy-3-methylpentanoate. (R)-2,3-Dihydroxy-3-methylpentanoate + NADP+ <=> (R)-3-Hydroxy-3-methyl-2-oxopentanoate + NADPH + H+ (R05068, EC 1.1.1.86). Catalysed by ketol-acid reductoisomerase: ilvC.
Step 9: (R)-2,3-Dihydroxy-3-methylpentanoate => (S)-3-Methyl-2-oxopentanoic acid. (R)-2,3-Dihydroxy-3-methylpentanoate <=> (S)-3-Methyl-2-oxopentanoic acid + H2O (R05070, EC 4.2.1.9). Catalysed by dihydroxy-acid dehydratase: EJN92_03660.
Step 10: (S)-3-Methyl-2-oxopentanoic acid <=> L-Isoleucine. L-Isoleucine + 2-Oxoglutarate <=> (S)-3-Methyl-2-oxopentanoic acid + L-Glutamate (R02199, EC 2.6.1.42). Catalysed by branched-chain amino acid aminotransferase: EJN92_01745.

Reaction sequence 2:
Step 1: Oxaloacetate + Acetyl-CoA => Citrate. Citrate + CoA <=> Acetyl-CoA + H2O + Oxaloacetate (R00351, EC 2.3.3.1, 2.3.3.5). Catalysed by citrate synthase: EJN92_06380, gltA (EJN92_18535); 2-methylcitrate synthase: EJN92_03225.
Step 2: Citrate => Isocitrate. Citrate <=> cis-Aconitate + H2O (R01325, EC 4.2.1.3). Catalysed by aconitate hydratase 2 / 2-methylisocitrate dehydratase: acnB (EJN92_07580). Then: Isocitrate <=> cis-Aconitate + H2O (R01900, EC 4.2.1.3). Catalysed by aconitate hydratase 2 / 2-methylisocitrate dehydratase: acnB. Alternatively: Citrate <=> Isocitrate (R01324, EC 4.2.1.3). Catalysed by aconitate hydratase 2 / 2-methylisocitrate dehydratase: acnB.
Step 3: Isocitrate => 2-Oxoglutarate. Isocitrate + NADP+ <=> Oxalosuccinate + NADPH + H+ (R01899, EC 1.1.1.42). Catalysed by isocitrate dehydrogenase: EJN92_17815. Then: Oxalosuccinate <=> 2-Oxoglutarate + CO2 (R00268, EC 1.1.1.42). Catalysed by isocitrate dehydrogenase: EJN92_17815. Alternatively: Isocitrate + NADP+ <=> 2-Oxoglutarate + CO2 + NADPH + H+ (R00267, EC 1.1.1.42). Catalysed by isocitrate dehydrogenase: EJN92_17815.

Reaction sequence 3:
Step 1: L-Glutamate => N-Acetyl-L-glutamate. Acetyl-CoA + L-Glutamate <=> CoA + N-Acetyl-L-glutamate (R00259, EC 2.3.1.1). Catalysed by glutamate N-acetyltransferase / amino-acid N-acetyltransferase: argJ (EJN92_13460); amino-acid N-acetyltransferase: EJN92_17280.
Step 2: N-Acetyl-L-glutamate => N-Acetyl-L-glutamate 5-phosphate. ATP + N-Acetyl-L-glutamate <=> ADP + N-Acetyl-L-glutamate 5-phosphate (R02649, EC 2.7.2.8). Catalysed by acetylglutamate kinase: argB (EJN92_06595).
Step 3: N-Acetyl-L-glutamate 5-phosphate => N-Acetyl-L-glutamate 5-semialdehyde. N-Acetyl-L-glutamate 5-semialdehyde + Orthophosphate + NADP+ <=> N-Acetyl-L-glutamate 5-phosphate + NADPH + H+ (R03443, EC 1.2.1.38). Catalysed by N-acetyl-gamma-glutamyl-phosphate reductase: EJN92_05740.
Step 4: N-Acetyl-L-glutamate 5-semialdehyde => N-Acetylornithine. N-Acetylornithine + 2-Oxoglutarate <=> N-Acetyl-L-glutamate 5-semialdehyde + L-Glutamate (R02283, EC 2.6.1.11). Catalysed by acetylornithine/N-succinyldiaminopimelate aminotransferase: EJN92_16670.
Step 5: N-Acetylornithine => L-Ornithine. N-Acetylornithine + L-Glutamate <=> L-Ornithine + N-Acetyl-L-glutamate (R02282, EC 2.3.1.35). Catalysed by glutamate N-acetyltransferase / amino-acid N-acetyltransferase: argJ.

Reaction sequence 4:
Step 1: 3-Methyl-2-oxobutanoic acid + Acetyl-CoA => alpha-Isopropylmalate. alpha-Isopropylmalate + CoA <=> Acetyl-CoA + 3-Methyl-2-oxobutanoic acid + H2O (R01213, EC 2.3.3.13). Catalysed by 2-isopropylmalate synthase: EJN92_01720, leuA (EJN92_21315).
Step 2: alpha-Isopropylmalate => (2R,3S)-3-Isopropylmalate. alpha-Isopropylmalate <=> 2-Isopropylmaleate + H2O (R03968, EC 4.2.1.33). Catalysed by 3-isopropylmalate/(R)-2-methylmalate dehydratase large subunit: leuC (EJN92_01185); 3-isopropylmalate/(R)-2-methylmalate dehydratase small subunit: leuD (EJN92_01175). Then: (2R,3S)-3-Isopropylmalate <=> 2-Isopropylmaleate + H2O (R04001, EC 4.2.1.33). Catalysed by 3-isopropylmalate/(R)-2-methylmalate dehydratase large subunit: leuC; 3-isopropylmalate/(R)-2-methylmalate dehydratase small subunit: leuD.
Step 3: (2R,3S)-3-Isopropylmalate => 4-Methyl-2-oxopentanoate. (2R,3S)-3-Isopropylmalate + NAD+ <=> (2S)-2-Isopropyl-3-oxosuccinate + NADH + H+ (R04426, EC 1.1.1.85). Catalysed by 3-isopropylmalate dehydrogenase: leuB (EJN92_01170). Then: 4-Methyl-2-oxopentanoate + CO2 <=> (2S)-2-Isopropyl-3-oxosuccinate (R01652). Non-enzymatic.

Reaction sequence 5 (genes listed for only part of it):
Step 1: Pyruvate => (R)-2-Methylmalate. Reaction R07399. No gene is listed for this step.
Step 2: (R)-2-Methylmalate => 2-Methylmaleate. (R)-2-Methylmalate <=> 2-Methylmaleate + H2O (R03896, EC 4.2.1.35). Catalysed by 3-isopropylmalate/(R)-2-methylmalate dehydratase large subunit: leuC; 3-isopropylmalate/(R)-2-methylmalate dehydratase small subunit: leuD.
Step 3: 2-Methylmaleate => D-erythro-3-Methylmalate. 2-Methylmaleate + H2O <=> D-erythro-3-Methylmalate (R03898, EC 4.2.1.35). Catalysed by 3-isopropylmalate/(R)-2-methylmalate dehydratase large subunit: leuC; 3-isopropylmalate/(R)-2-methylmalate dehydratase small subunit: leuD.
Step 4: D-erythro-3-Methylmalate => 2-Oxobutanoate. 2-Oxobutanoate + CO2 + NADH + H+ <=> D-erythro-3-Methylmalate + NAD+ (R00994, EC 1.1.1.85). Catalysed by 3-isopropylmalate dehydrogenase: leuB.

Further reactions:
* L-Aspartate => 4-Phospho-L-aspartate. ATP + L-Aspartate <=> ADP + 4-Phospho-L-aspartate (R00480, EC 2.7.2.4). Catalysed by aspartate kinase: EJN92_10090, EJN92_20675.
* 4-Phospho-L-aspartate => L-Aspartate 4-semialdehyde. L-Aspartate 4-semialdehyde + Orthophosphate + NADP+ <=> 4-Phospho-L-aspartate + NADPH + H+ (R02291, EC 1.2.1.11). Catalysed by aspartate-semialdehyde dehydrogenase: asd (EJN92_01165).
* 2-Oxoglutarate <=> L-Glutamate. L-Alanine + 2-Oxoglutarate <=> Pyruvate + L-Glutamate (R00258, EC 2.6.1.2). Catalysed by alanine-synthesizing transaminase: EJN92_17385.
* 2-Oxoglutarate => Succinyl-CoA. 2-Oxoglutarate + CoA + NAD+ <=> Succinyl-CoA + CO2 + NADH + H+ (R08549, EC 1.2.1.105). Catalysed by 2-oxoglutarate dehydrogenase E1 component: EJN92_18540; dihydrolipoyl dehydrogenase: lpdA (EJN92_01035), lpdA (EJN92_18555); 2-oxoglutarate dehydrogenase E2 component (dihydrolipoamide succinyltransferase): odhB (EJN92_18545).
* 2-Oxoadipate => Glutaryl-CoA. 2-Oxoadipate + CoA + NAD+ <=> Glutaryl-CoA + CO2 + NADH + H+ (R01933, EC 1.2.1.-). Catalysed by dihydrolipoyl dehydrogenase: lpdA; 2-oxoglutarate dehydrogenase E2 component (dihydrolipoamide succinyltransferase): odhB.
* 2-Oxoadipate <=> L-2-Aminoadipate. L-2-Aminoadipate + 2-Oxoglutarate <=> 2-Oxoadipate + L-Glutamate (R01939, EC 2.6.1.39). Catalysed by 2-aminoadipate transaminase: EJN92_02915.
* Pyruvate => Acetyl-CoA. Pyruvate + CoA + NAD+ <=> Acetyl-CoA + CO2 + NADH + H+ (R00209, EC 1.2.1.104). Catalysed by pyruvate dehydrogenase E1 component: aceE (EJN92_01045); dihydrolipoyl dehydrogenase: lpdA; pyruvate dehydrogenase E2 component (dihydrolipoyllysine-residue acetyltransferase): aceF (EJN92_01040).
* 3-Methyl-2-oxobutanoic acid => 2-Methylpropanoyl-CoA. 3-Methyl-2-oxobutanoic acid + CoA + NAD+ <=> 2-Methylpropanoyl-CoA + CO2 + NADH + H+ (R01210, EC 1.2.1.25). Catalysed by dihydrolipoyl dehydrogenase: lpdA.
* 2-Oxobutanoate <=> (S)-2-Aminobutanoate. (S)-2-Aminobutanoate + 2-Oxoglutarate <=> 2-Oxobutanoate + L-Glutamate (R10991, EC 2.6.1.42). Catalysed by branched-chain amino acid aminotransferase: EJN92_01745.
* (S)-3-Methyl-2-oxopentanoic acid => (S)-2-Methylbutanoyl-CoA. (S)-3-Methyl-2-oxopentanoic acid + CoA + NAD+ <=> (S)-2-Methylbutanoyl-CoA + CO2 + NADH + H+ (R03171, EC 1.2.1.25). Catalysed by dihydrolipoyl dehydrogenase: lpdA.
* alpha-Isopropylmalate => (2R,3S)-3-Isopropylmalate. (2R,3S)-3-Isopropylmalate <=> alpha-Isopropylmalate (R10170, EC 4.2.1.33). Catalysed by 3-isopropylmalate/(R)-2-methylmalate dehydratase large subunit: leuC; 3-isopropylmalate/(R)-2-methylmalate dehydratase small subunit: leuD.
* (2R,3S)-3-Isopropylmalate => 4-Methyl-2-oxopentanoate. (2R,3S)-3-Isopropylmalate + NAD+ <=> 4-Methyl-2-oxopentanoate + CO2 + NADH + H+ (R10052, EC 1.1.1.85). Catalysed by 3-isopropylmalate dehydrogenase: leuB.
* 4-Methyl-2-oxopentanoate <=> L-Leucine. L-Leucine + 2-Oxoglutarate <=> 4-Methyl-2-oxopentanoate + L-Glutamate (R01090, EC 2.6.1.42). Catalysed by branched-chain amino acid aminotransferase: EJN92_01745.
* 4-Methyl-2-oxopentanoate => 3-Methylbutanoyl-CoA. 4-Methyl-2-oxopentanoate + CoA + NAD+ <=> 3-Methylbutanoyl-CoA + CO2 + NADH + H+ (R01651, EC 1.2.1.25). Catalysed by dihydrolipoyl dehydrogenase: lpdA.
* L-Alanine <=> Pyruvate. L-Alanine + Glyoxylate <=> Pyruvate + Glycine (R00369, EC 2.6.1.-). Catalysed by 2-aminoadipate transaminase: EJN92_02915.
* 2-(2'-Methylthio)ethylmalic acid <=> 3-(2'-Methylthio)ethylmalic acid (R08620, EC 4.2.1.170). Catalysed by 3-isopropylmalate/(R)-2-methylmalate dehydratase large subunit: leuC.
* Links 2-Oxo-5-methylthiopentanoic acid and Homomethionine. 2-Oxo-5-methylthiopentanoic acid + L-Amino acid <=> Homomethionine + 2-Oxo acid (R08622, EC 2.6.1.-). Catalysed by branched-chain amino acid aminotransferase: EJN92_01745.
* 2-(3'-Methylthio)propylmalic acid <=> 3-(3'-Methylthio)propylmalic acid (R08624, EC 4.2.1.170). Catalysed by 3-isopropylmalate/(R)-2-methylmalate dehydratase large subunit: leuC.
* Links 2-Oxo-6-methylthiohexanoic acid and Dihomomethionine. 2-Oxo-6-methylthiohexanoic acid + L-Amino acid <=> Dihomomethionine + 2-Oxo acid (R08626, EC 2.6.1.-). Catalysed by branched-chain amino acid aminotransferase: EJN92_01745.
* 2-(4'-Methylthio)butylmalic acid <=> 3-(4'-Methylthio)butylmalic acid (R08628, EC 4.2.1.170). Catalysed by 3-isopropylmalate/(R)-2-methylmalate dehydratase large subunit: leuC.
* 2-(5'-Methylthio)pentylmalic acid <=> 3-(5'-Methylthio)pentylmalic acid (R08634, EC 4.2.1.170). Catalysed by 3-isopropylmalate/(R)-2-methylmalate dehydratase large subunit: leuC.
* 2-(6'-Methylthio)hexylmalic acid <=> 3-(6'-Methylthio)hexylmalic acid (R08641, EC 4.2.1.170). Catalysed by 3-isopropylmalate/(R)-2-methylmalate dehydratase large subunit: leuC.
* 2-(7'-Methylthio)heptylmalic acid <=> 3-(7'-Methylthio)heptylmalic acid (R08645, EC 4.2.1.170). Catalysed by 3-isopropylmalate/(R)-2-methylmalate dehydratase large subunit: leuC.

Name of this pathway: 2-Oxocarboxylic acid metabolism - Neoundibacterium parvum
KEGG pathway upv01210
Class: Pathway map

2-Oxocarboxylic acids, also called 2-oxo acids and alpha-keto acids, are the most elementary set of metabolites that includes pyruvate (2-oxopropanoate), 2-oxobutanoate, oxaloacetate (2-oxosuccinate) and 2-oxoglutarate. This diagram illustrates the architecture of chain extension and modification reaction modules for 2-oxocarboxylic acids. The chain extension module RM001 is a tricarboxylic pathway where acetyl-CoA derived carbon is used to extend the chain length by one. The chain modification modules RM002 (including RM032) and RM033, together with a reductive amination step (RC00006 or RC00036), generate basic and branched-chain amino acids, respectively. The modification module RM030 is used in the biosynthesis of glucosinolates, a class of plant secondary metabolites, for conversion to oxime followed by addition of thio-glucose moiety. Furthermore, the chain extension from 2-oxoadipate to 2-oxosuberate is followed by coenzyme B biosynthesis in methonogenic archaea.

Modules complete in this genome:
* Valine/isoleucine biosynthesis, pyruvate => valine / 2-oxobutanoate => isoleucine (M00019)
* Ornithine biosynthesis, glutamate => ornithine (M00028)
* Citrate cycle, first carbon oxidation, oxaloacetate => 2-oxoglutarate (M00010)
* Citrate cycle, second carbon oxidation, 2-oxoglutarate => oxaloacetate (M00011)
* Leucine biosynthesis, 2-oxoisovalerate => 2-oxoisocaproate (M00432)
* Pyruvate oxidation, pyruvate => acetyl-CoA (M00307)

Related pathways:
* Citrate cycle (TCA cycle); Arginine biosynthesis; Alanine, aspartate and glutamate metabolism; Glycine, serine and threonine metabolism; Cysteine and methionine metabolism; Valine, leucine and isoleucine biosynthesis; Lysine biosynthesis; Lysine degradation; Pyruvate metabolism; Propanoate metabolism; Methane metabolism
